Arginine and proline metabolism in Nitrosomonas europaea ATCC 19718
Subsystem of Nitrosomonas_europaea_ATCC_19718_SEED_model (chaplenf/microBiome-v2.1), a genome-scale metabolic model of Nitrosomonas europaea ATCC 19718. It holds 17 reactions and 13 genes.
The model file names no subsystems; reactions are grouped by the subsystem or pathway that their identifiers have in BiGG, VMH, KEGG or MetaCyc, so a group may be only a fragment of its pathway.

reaction | equation | compartment | EC | gene rule | PMID
rxn02356: trans-4-Hydroxy-L-proline:NAD+ 5-oxidoreductase | NADH_C21H27N7O14P2 + trans-4-Hydroxy-L-proline <-> NADH + H+ + 3-Hydroxy-L-1-pyrroline-5-carboxylate | cytosol | 1.5.1.2 | peg.379 | -
rxn00931: L-Proline:NADP+ 5-oxidoreductase | NADP + L-Proline <-> NADPH + H+ + 1-Pyrroline-5-carboxylate | cytosol | 1.5.1.2 | peg.379 | -
rxn01637: N2-Acetyl-L-ornithine:2-oxoglutarate aminotransferase | 2-Oxoglutarate + N-Acetylornithine <-> L-Glutamate + 2-Acetamido-5-oxopentanoate | cytosol | 2.6.1.11 | peg.1379 | -
rxn00467: L-Ornithine:2-oxo-acid aminotransferase | 2-Oxoglutarate + Ornithine <-> L-Glutamate + L-Glutamate5-semialdehyde | cytosol | 2.6.1.13 | peg.137 | -
rxn00192: Acetyl-CoA:L-glutamate N-acetyltransferase | Acetyl-CoA + L-Glutamate -> CoA + H+ + N-Acetyl-L-glutamate | cytosol | 2.3.1.1 | peg.2114 | -
rxn01917: ATP:N-acetyl-L-glutamate 5-phosphotransferase | ATP + H+ + N-Acetyl-L-glutamate <-> ADP + n-acetylglutamyl-phosphate | cytosol | 2.7.2.8 | peg.751 or peg.977 | -
rxn02465: N-Acetyl-L-glutamate-5-semialdehyde:NADP+ 5-oxidoreductase | NADPH + n-acetylglutamyl-phosphate <-> NADP + Phosphate + 2-Acetamido-5-oxopentanoate | cytosol | 1.2.1.38 | peg.1422 | -
rxn01636: N2-Acetyl-L-ornithine:L-glutamate N-acetyltransferase | L-Glutamate + N-Acetylornithine <-> Ornithine + N-Acetyl-L-glutamate | cytosol | 2.3.1.35 | peg.2114 | -
rxn01019: Carbamoyl-phosphate:L-ornithine carbamoyltransferase | Ornithine + Carbamoylphosphate -> Phosphate + 2 H+ + Citrulline | cytosol | 2.1.3.3 | peg.1378 | -
rxn00470: L-Ornithine carboxy-lyase | Ornithine + H+ -> CO2 + Putrescine | cytosol | 4.1.1.17 | peg.882 | -
rxn00858: Agmatine amidinohydrolase | H2O + Agmatine <-> Urea + Putrescine | cytosol | 3.5.3.11 | peg.1103 | -
rxn00560: Urea:carbon-dioxide ligase (ADP-forming) | ATP + Urea + H2CO3 <-> ADP + PPi + H+ + Allophanate | cytosol | 6.3.4.6 | peg.2313 | -
rxn00179: ATP:L-glutamate 5-phosphotransferase | ATP + L-Glutamate + H+ <-> ADP + L-Glutamyl 5-phosphate | cytosol | 2.7.2.11 | peg.1238 | -
rxn02373: L-Glutamate-5-semialdehyde:NADP+ 5-oxidoreductase (phosphorylationg) | NADPH + L-Glutamyl 5-phosphate -> NADP + Phosphate + L-Glutamate5-semialdehyde | cytosol | 1.2.1.41 | peg.2061 | -
rxn02374: L-glutamate 5-semialdehyde dehydratase (spontaneous) | L-Glutamate5-semialdehyde -> H2O + H+ + 1-Pyrroline-5-carboxylate | cytosol | - | - | -
rxn00929: L-Proline:NAD+ 5-oxidoreductase | NADH_C21H27N7O14P2 + L-Proline -> NADH + H+ + 1-Pyrroline-5-carboxylate | cytosol | 1.5.1.2 | peg.379 | -
rxn00405: L-Arginine carboxy-lyase | L-Arginine + H+ -> CO2 + Agmatine | cytosol | 4.1.1.19 | peg.882 | -